iEco1288_CFT073 (cslavenc/allofbiologyateth): Methylglyoxal Metabolism
Organism: an organism or community that the file does not name
8 reactions and 10 genes.

reaction | equation | compartment | EC | gene rule | PMID
r_AACTOOR: Aminoacetone:oxygen oxidoreductase(deaminating)(flavin-containing) | H2O + O2 + Aminoacetone => Ammonium + Methylglyoxal + Hydrogen peroxide | cytosol | - | NONE | -
r_ALR2: aldose reductase (methylglyoxal) | Nicotinamide adenine dinucleotide phosphate - reduced + Methylglyoxal + H+ => Nicotinamide adenine dinucleotide phosphate + Acetol | cytosol | - | (c3746) or (c0244) or (c2186) or (c3737) | -
r_GLYOX3: glyoxalase III | Methylglyoxal + H2O => H+ + D-Lactate | cytosol | - | NONE | -
r_LALDO2X: D-Lactaldehyde:NAD+ 1-oxidoreductase | Methylglyoxal + H+ + Nicotinamide adenine dinucleotide - reduced => D-Lactaldehyde + Nicotinamide adenine dinucleotide | cytosol | 1.1.1.21 | c4904 | -
r_LCARR: lacaldehyde reductase (R-propane-1,2-diol forming) | D-Lactaldehyde + H+ + Nicotinamide adenine dinucleotide - reduced <=> (R)-Propane-1,2-diol + Nicotinamide adenine dinucleotide | cytosol | 1.1.1.77 | NONE | -
r_LGTHL: lactoylglutathione lyase | Reduced glutathione + Methylglyoxal => (R)-S-Lactoylglutathione | cytosol | 4.4.1.5 | (c2044) or (c0225) | -
r_GLYOX: hydroxyacylglutathione hydrolase | H2O + (R)-S-Lactoylglutathione => Reduced glutathione + H+ + D-Lactate | cytosol | 3.1.2.6 | c0249 | -
r_MGSA: methylglyoxal synthase | Dihydroxyacetone phosphate => Phosphate + Methylglyoxal | cytosol | 4.2.3.3 | c1100 | -